Cardiolipin Biosynthesis CL(20:5(5Z,8Z,11Z,14Z,17Z)/16:1(9Z)/20:3(11Z,14Z,17Z)/18:2(9Z,12Z)) (SMP0689416)

Organism: Rattus norvegicus
Category: Metabolite Pathway / Metabolic

Description:
Cardiolipin (CL) is an important component of the inner mitochondrial membrane where it constitutes about 20% of the total lipid composition. It is essential for the optimal function of numerous enzymes that are involved in mitochondrial energy metabolism (Wikipedia). Cardiolipin biosynthesis occurs mainly in the mitochondria, but there also exists an alternative synthesis route for CDP-diacylglycerol that takes place in the endoplasmic reticulum. This second route may supplement this pathway. All membrane-localized enzymes are coloured dark green in the image. First, dihydroxyacetone phosphate (or glycerone phosphate) from glycolysis is used by the cytosolic enzyme glycerol-3-phosphate dehydrogenase [NAD(+)] to synthesize sn-glycerol 3-phosphate. Second, the mitochondrial outer membrane enzyme glycerol-3-phosphate acyltransferase esterifies an acyl-group to the sn-1 position of sn-glycerol 3-phosphate to form 1-acyl-sn-glycerol 3-phosphate (lysophosphatidic acid or LPA). Third, the enzyme 1-acyl-sn-glycerol-3-phosphate acyltransferase converts LPA into phosphatidic acid (PA or 1,2-diacyl-sn-glycerol 3-phosphate) by esterifying an acyl-group to the sn-2 position of the glycerol backbone. PA is then transferred to the inner mitochondrial membrane to continue cardiolipin synthesis. Fourth, magnesium-dependent phosphatidate cytidylyltransferase catalyzes the conversion of PA into CDP-diacylglycerol. Fifth, CDP-diacylglycerol--glycerol-3-phosphate 3-phosphatidyltransferase synthesizes phosphatidylglycerophosphate (PGP). Sixth, phosphatidylglycerophosphatase and protein-tyrosine phosphatase dephosphorylates PGP to form phosphatidylglycerol (PG). Last, cardiolipin synthase catalyzes the synthesis of cardiolipin by transferring a phosphatidyl group from a second CDP-diacylglycerol to PG. It requires a divalent metal cation cofactor.

References:
PMID 15057822, PMID 22673903, PMID 15489334, PMID 15632090